AGORA 1.03 Neisseria cinerea ATCC 14685: Pentose and glucuronate interconversions
Organism: Neisseria cinerea ATCC 14685
6 reactions and 6 genes.

reaction | equation | compartment | EC | gene rule | PMID
arabinose-5-phosphate isomerase | D-ribulose 5-phosphate(2-) ⇌ D-Arabinose 5-phosphate | cytosol | 5.3.1.13 | g.2181.peg.1242 | -
2-dehydro-3-deoxygluconokinase | 2-Dehydro-3-deoxy-D-gluconate + ATP → 2-Dehydro-3-deoxy-D-gluconate 6-phosphate + ADP + H+ | cytosol | 2.7.1.178, 2.7.1.45 | g.2181.peg.845 | -
D ribose aldose ketose isomerase | D-ribose ⇌ D-ribulose | cytosol | - | g.2181.peg.1104 | -
L-ribulose-5-phosphate 3-epimerase | L-Ribulose 5-phosphate ⇌ L-Xylulose 5-phosphate | cytosol | - | 546262.4.peg.1443 | -
UDPglucoseNAD+ oxidoreductase | H2O + 2 NAD+ + UDPglucose ⇌ 3 H+ + 2 NADH + UDP-D-glucuronate | cytosol | - | g.2181.peg.1437 | -
xylose isomerase | aldehydo-D-xylose ⇌ D-xylulose | cytosol | 5.3.1.5 | g.2181.peg.837 | -

Genes: g.2181.peg.1242, g.2181.peg.845, g.2181.peg.1104, 546262.4.peg.1443, g.2181.peg.1437, g.2181.peg.837